Limosilactobacillus_mucosae_MAG_02_testmultiplegenomes (TheMEMOLab/SalmonMicrobialGenomeAtlas_SMGA): Galactose metabolism
Organism: Limosilactobacillus mucosae
3 reactions and 6 genes.

1. UTP-Glucose-1-Phosphate Uridylyltransferase
   D-Glucose 1-phosphate + H+ + UTP <=> Diphosphate + UDPglucose  (cytosol)
   Genes: Limosilactobacillus_mucosae_MAG_02__testmultiplegenomes.RAST.CDS.595

2. UDPglucose 4-Epimerase, EC 5.1.3.2
   UDPglucose <=> UDP-D-galactose(2-)  (cytosol)
   Genes: Limosilactobacillus_mucosae_MAG_02__testmultiplegenomes.RAST.CDS.1181

3. b-galactosidase, EC 3.2.1.108, 3.2.1.23
   H2O + Lactose => D-Galactose + D-glucose  (cytosol)
   Genes: Limosilactobacillus_mucosae_MAG_02__testmultiplegenomes.RAST.CDS.385 or Limosilactobacillus_mucosae_MAG_02__testmultiplegenomes.RAST.CDS.386 or (Limosilactobacillus_mucosae_MAG_02__testmultiplegenomes.RAST.CDS.1594 or Limosilactobacillus_mucosae_MAG_02__testmultiplegenomes.RAST.CDS.1025)

Genes: Limosilactobacillus_mucosae_MAG_02__testmultiplegenomes.RAST.CDS.595, Limosilactobacillus_mucosae_MAG_02__testmultiplegenomes.RAST.CDS.385, Limosilactobacillus_mucosae_MAG_02__testmultiplegenomes.RAST.CDS.386, Limosilactobacillus_mucosae_MAG_02__testmultiplegenomes.RAST.CDS.1594, Limosilactobacillus_mucosae_MAG_02__testmultiplegenomes.RAST.CDS.1025, Limosilactobacillus_mucosae_MAG_02__testmultiplegenomes.RAST.CDS.1181